aerobic respiration I (cytochrome c) in an organism or community that the file does not name
Subsystem of GCA_030296915.1 (dienerlab/2026_strain_course), a genome-scale metabolic model of an organism or community that the file does not name. It holds 7 reactions.

1. fumarate reductase, EC 1.3.5.1
   Fumarate + Menaquinol 8 => Succinate + Menaquinone 8  (cytosol)

2. fumarate reductase complex (i.e. FRD, involved in anaerobic respiration, repressed in aerobic respiration), EC 1.3.5.1
   Succinate + Ubiquinone-8 => Fumarate + Ubiquinol-8  (cytosol)

3. fumarate reductase, EC 1.3.5.1
   Fumarate + 2-Demethylmenaquinol 8 => Succinate + 2-Demethylmenaquinone 8  (cytosol)

4. Succinic dehydrogenase, EC 1.3.5.1
   Succinate + Ubiquinone-6 => Fumarate + Ubiquinol-6  (cytosol)

5. fumarate reductase, EC 1.3.5.1
   Fumarate + Menaquinol6 => Succinate + Menaquinone6  (cytosol)

6. succinate dehydrogenase (menaquinol 7:0 proton), EC 1.3.5.1
   Fumarate [cytosol] + mql7 [extracellular space] <=> Succinate [cytosol] + Menaquinone 7 [extracellular space]

7. succinate dehydrogenase (methylmenaquinol 7: 0proton), EC 1.3.5.1
   Fumarate [cytosol] + methymenaquinol 7 [extracellular space] => Succinate [cytosol] + methylmenaquinone 7 [extracellular space]